# Vitamin B6 metabolism - Geobacillus sp. Y412MC61
KEGG pathway gyc00750
Organism: Geobacillus sp. Y412MC61 (Prokaryotes > Bacteria > Bacilli > Geobacillus)
Projected from a reference pathway through KEGG orthologs, so not all of it need apply to this organism.
Class: Metabolism > Metabolism of cofactors and vitamins

Reactions:
  2-Oxo-3-hydroxy-4-phosphobutanoate <=> O-Phospho-4-hydroxy-L-threonine. O-Phospho-4-hydroxy-L-threonine + 2-Oxoglutarate <=> 2-Oxo-3-hydroxy-4-phosphobutanoate + L-Glutamate (R05085, EC 2.6.1.52). Catalysed by phosphoserine aminotransferase: GYMC61_1454.
  D-Ribose 5-phosphate + D-Glyceraldehyde 3-phosphate + L-Glutamine => Pyridoxal phosphate. D-Ribose 5-phosphate + D-Glyceraldehyde 3-phosphate + L-Glutamine <=> Pyridoxal phosphate + L-Glutamate + 3 H2O + Orthophosphate (R10089, EC 4.3.3.6). Catalysed by pyridoxal 5'-phosphate synthase pdxS subunit: GYMC61_0011; pyridoxal 5'-phosphate synthase pdxT subunit: GYMC61_0012.
  O-Phospho-4-hydroxy-L-threonine => 4-Hydroxy-L-threonine. O-Phospho-4-hydroxy-L-threonine + H2O <=> 4-Hydroxy-L-threonine + Orthophosphate (R05086, EC 4.2.3.1). Catalysed by threonine synthase: GYMC61_2573, GYMC61_3040.
  Pyridoxal => Pyridoxal phosphate. ATP + Pyridoxal <=> ADP + Pyridoxal phosphate (R00174, EC 2.7.1.35). Catalysed by pyridoxine kinase: GYMC61_3514.
  Pyridoxine => Pyridoxine phosphate. ATP + Pyridoxine <=> ADP + Pyridoxine phosphate (R01909, EC 2.7.1.35). Catalysed by pyridoxine kinase: GYMC61_3514.
  Pyridoxamine => Pyridoxamine phosphate. ATP + Pyridoxamine <=> ADP + Pyridoxamine phosphate (R02493, EC 2.7.1.35). Catalysed by pyridoxine kinase: GYMC61_3514.

Modules complete in this genome:
  Pyridoxal phosphate biosynthesis, R5P + glyceraldehyde-3P + glutamine => pyridoxal-P (M00916)
